# Cardiolipin Biosynthesis CL(15:0/18:2(9Z,11Z)/i-19:0/a-21:0) (SMP0221992)

Organism: Homo sapiens
Category: Metabolite Pathway / Metabolic

## Reactions among these elements
1. Dihydroxyacetone phosphate + NADH => Glycerol 3-phosphate + NAD; catalysed by Glycerol-3-phosphate dehydrogenase [NAD(+)], cytoplasmic (GPD1)
2. CDP-DG(15:0/15:0) + Glycerol 3-phosphate => PGP(15:0/15:0) + Cytidine monophosphate; catalysed by CDP-diacylglycerol--glycerol-3-phosphate 3-phosphatidyltransferase, mitochondrial

## Proteins
Glycerol-3-phosphate dehydrogenase [NAD(+)], cytoplasmic (GPD1, P21695); 1-Acyl-sn-glycerol-3-phosphate acyltransferase epsilon (AGPAT5, Q9NUQ2); Phosphatidate cytidylyltransferase 2 (CDS2, O95674); CDP-diacylglycerol--glycerol-3-phosphate 3-phosphatidyltransferase, mitochondrial (PGS1, Q32NB8); Phosphatidylglycerophosphatase and protein-tyrosine phosphatase 1 (PTPMT1, Q8WUK0); Cardiolipin synthase (CRLS1, Q9UJA2); Glycerol-3-phosphate acyltransferase

## Genes in the diagram
GPAM

## Metabolites
CDP-DG(15:0/15:0); Coenzyme A; Cytidine monophosphate; Cytidine triphosphate; Dihydroxyacetone phosphate; Glycerol 3-phosphate; Hydrogen Ion; LysoPA(15:0/0:0); NAD; NADH; Oleoyl-CoA; PA(15:0/15:0); PG(16:0/16:0); PGP(15:0/15:0); Phosphate; Pyrophosphate; Tetradecanoyl-CoA ; Water

## Summary
Cardiolipin (CL) is an important component of the inner mitochondrial membrane where it constitutes about 20% of the total lipid composition. It is essential for the optimal function of numerous enzymes that are involved in mitochondrial energy metabolism (Wikipedia). Cardiolipin biosynthesis occurs mainly in the mitochondria, but there also exists an alternative synthesis route for CDP-diacylglycerol that takes place in the endoplasmic reticulum. This second route may supplement this pathway. All membrane-localized enzymes are coloured dark green in the image. First, dihydroxyacetone phosphate (or glycerone phosphate) from glycolysis is used by the cytosolic enzyme glycerol-3-phosphate dehydrogenase [NAD(+)] to synthesize sn-glycerol 3-phosphate. Second, the mitochondrial outer membrane enzyme glycerol-3-phosphate acyltransferase esterifies an acyl-group to the sn-1 position of sn-glycerol 3-phosphate to form 1-acyl-sn-glycerol 3-phosphate (lysophosphatidic acid or LPA). Third, the enzyme 1-acyl-sn-glycerol-3-phosphate acyltransferase converts LPA into phosphatidic acid (PA or 1,2-diacyl-sn-glycerol 3-phosphate) by esterifying an acyl-group to the sn-2 position of the glycerol backbone. PA is then transferred to the inner mitochondrial membrane to continue cardiolipin synthesis. Fourth, magnesium-dependent phosphatidate cytidylyltransferase catalyzes the conversion of PA into CDP-diacylglycerol. Fifth, CDP-diacylglycerol--glycerol-3-phosphate 3-phosphatidyltransferase synthesizes phosphatidylglycerophosphate (PGP). Sixth, phosphatidylglycerophosphatase and protein-tyrosine phosphatase dephosphorylates PGP to form phosphatidylglycerol (PG). Last, cardiolipin synthase catalyzes the synthesis of cardiolipin by transferring a phosphatidyl group from a second CDP-diacylglycerol to PG. It requires a divalent metal cation cofactor.

## References
PMID 16678169, PMID 21173190, PMID 22409430, PMID 18238778, PMID 16460752, PMID 24549054, PMID 7772607, PMID 14702039, PMID 17974005